Path2Models BMID000000142603: Reactions with no subsystem
Organism: Cyanobium gracile (strain ATCC 27147 / PCC 6307)
18 reactions and 27 genes.

- AH2 + fumarate(2-) ⇌ succinate(2-) + an oxidized electron acceptor in the intracellular. succinate:acceptor oxidoreductase (EC 1.3.99.1), encoded by Cyagr_2437 or Cyagr_2438 or Cyagr_2440.
- H(+) + thioredoxin + trioxidosulfanidosulfate(1-) + O-acetyl-L-serine zwitterion ⇌ thioredoxin disulfide + acetate + L-cysteine zwitterion + HSO(3)(-) in the intracellular. O3-acetyl-L-serine:thiosulfate 2-amino-2-carboxyethyltransferase (reducing, L-cysteine-forming) (EC 2.5.1.47, 2.5.1.49, 4.2.99.8), encoded by Cyagr_1037 or Cyagr_1045 or Cyagr_2211 or Cyagr_1030.
- citrate ⇌ acetate + oxaloacetate in the intracellular. citrate oxaloacetate-lyase (forming acetate from the pro-S carboxymethyl group of citrate) (EC 4.1.3.6), encoded by Cyagr_2872.
- 2 H2O + formaldehyde ⇌ methanol + hydrogen peroxide in the intracellular. methanol:hydrogen-peroxide oxidoreductase (EC 1.11.1.21, 1.11.1.6, 1.11.1.7), encoded by Cyagr_0788 or Cyagr_2580.
- H2O + cystathionine ⇌ homocysteine zwitterion + NH4(+) + pyruvate in the intracellular. Cystathionine L-homocysteine-lyase (deaminating) (EC 4.4.1.8), encoded by Cyagr_2470.
- pyruvate + 2-Hydroxyethyl-ThPP ⇌ H(+) + 2-acetyllactate + Thiamine diphosphate in the intracellular. 2-Acetolactate pyruvate-lyase (carboxylating) (EC 2.2.1.6), encoded by Cyagr_0049 or Cyagr_1167.
- CoA + pyruvate + NAD(+) ⇌ NADH(2-) + CO(2) + acetyl-CoA(4-) in the intracellular. pyruvate:NAD+ 2-oxidoreductase (CoA-acetylating) (EC 1.2.1.-, 1.2.1.51, 1.2.4.1, 1.8.1.4, 2.3.1.12), encoded by Cyagr_0464 or Cyagr_1184 or Cyagr_1289 or Cyagr_1333.
- acetyl-CoA(4-) + Carboxybiotin-carboxyl-carrier protein ⇌ malonyl-CoA(5-) + Holo-[carboxylase] in the intracellular. Acetyl-CoA:carbon-dioxide ligase (ADP-forming) (EC 6.4.1.2), encoded by Cyagr_0037 or Cyagr_0728 or Cyagr_1484 or Cyagr_2328.
- ATP + bicarbonate + Holo-[carboxylase] ⇌ Carboxybiotin-carboxyl-carrier protein + ADP + phosphate in the intracellular. biotin-carboxyl-carrier-protein:carbon-dioxide ligase (ADP-forming) (EC 6.3.4.14), encoded by Cyagr_1484 or Cyagr_0037 or Cyagr_0728 or Cyagr_2328.
- CoA + 2-oxoglutarate + NAD(+) ⇌ NADH(2-) + CO(2) + succinyl-CoA(5-) in the intracellular. 2-Oxoglutarate dehydrogenase complex (EC 1.2.1.52, 1.2.4.2, 1.8.1.4, 2.3.1.61), encoded by Cyagr_1333.
- 2 H(+) + 2-oxoglutarate + Enzyme N6-(lipoyl)lysine ⇌ CO(2) + [Dihydrolipoyllysine-residue succinyltransferase] S-succinyldihydrolipoyllysine in the intracellular. 2-oxoglutarate:[dihydrolipoyllysine-residue succinyltransferase]-lipoyllysine 2-oxidoreductase (decarboxylating, acceptor-succinylating) (EC 1.2.4.2), encoded by Cyagr_1333.
- NAD(+) + (2R,3S)-3-isopropylmalate(2-) ⇌ NADH(2-) + CO(2) + 4-methyl-2-oxopentanoate in the intracellular. RXN-13158.c (EC 1.1.1.85), encoded by Cyagr_0732.
- 3 H(+) + 2 NADH(2-) + L-histidine zwitterion ⇌ L-histidinol(1+) + H2O + 2 NAD(+) in the intracellular. L-Histidinol:NAD+ oxidoreductase (EC 1.1.1.23), encoded by Cyagr_3027.
- isocitrate(3-) ⇌ citrate in the intracellular. citrate hydroxymutase (EC 4.2.1.3), encoded by Cyagr_2426.
- (2S)-2-isopropylmalate(2-) ⇌ (2R,3S)-3-isopropylmalate(2-) in the intracellular. 3-isopropylmalate dehydratase (EC 4.2.1.33), encoded by Cyagr_2070 or Cyagr_2069.
- glycine + L-tyrosine zwitterion + L-aspartate(1-) + L-lysinium(1+) + L-threonine zwitterion + L-isoleucine zwitterion + L-leucine zwitterion + L-valine zwitterion + L-argininium(1+) + L-asparagine zwitterion + glutamate(1-) + L-glutamine zwitterion + L-proline + L-histidine zwitterion + L-alanine zwitterion + L-serine + L-cysteine zwitterion + L-methionine zwitterion + L-phenylalanine + L-tryptophan zwitterion + AMP + GMP(3-) + CMP + UMP(2-) + dAMP + dGMP(2-) + dCMP(2-) + dTMP + glycogen + ATP → ADP + phosphate + biomass in the biomass. BIOMASS_REACTION, no gene assigned.
- 2-iminoacetate + C15815 + L-tyrosine zwitterion ⇌ 4-methyl-5-(2-phosphonatooxyethyl)thiazole(2-) in the intracellular. R07465, encoded by Cyagr_2305.
- 4-methyl-5-(2-phosphonatooxyethyl)thiazole(2-) ⇌ C15815 + 1-deoxy-D-xylulose 5-phosphate(2-) + L-tyrosine zwitterion in the intracellular. R07464, encoded by Cyagr_2305.

Genes: Cyagr_2437, Cyagr_2438, Cyagr_2440, Cyagr_1484, Cyagr_0037, Cyagr_0728, Cyagr_2328, Cyagr_1037, Cyagr_1045, Cyagr_2211, Cyagr_1030, Cyagr_0049, Cyagr_1167, Cyagr_0788, Cyagr_2580, Cyagr_2305, Cyagr_2470, Cyagr_2426, Cyagr_0464, Cyagr_1184, Cyagr_1289, Cyagr_1333, Cyagr_2872, Cyagr_0732, Cyagr_2070, Cyagr_2069, Cyagr_3027